Organism: Bos taurus
Category: Metabolic

Summary
A triglyceride (TG, triacylglycerol, TAG, or triacylglyceride) is an ester derived from glycerol and three fatty acids. Triglycerides are the main constituents of body fat in humans and other animals, as well as vegetable fat. They are also present in the blood to enable the bidirectional transference of adipose fat and blood glucose from the liver, and are a major component of human skin oils (Wikipedia). De novo biosynthesis of triglycerides is also known as the phosphatidic acid pathway, and it is mainly associated with the liver and adipose tissue. All membrane-localized enzymes are coloured dark green in the image. First, dihydroxyacetone phosphate (or glycerone phosphate) from glycolysis is used by the cytosolic enzyme glycerol-3-phosphate dehydrogenase [NAD(+)] to synthesize sn-glycerol 3-phosphate. Second, the mitochondrial outer membrane enzyme glycerol-3-phosphate acyltransferase esterifies an acyl-group to the sn-1 position of sn-glycerol 3-phosphate to form 1-acyl-sn-glycerol 3-phosphate (lysophosphatidic acid or LPA). The next three steps are localized to the endoplasmic reticulum membrane. The enzyme 1-acyl-sn-glycerol-3-phosphate acyltransferase converts LPA into phosphatidic acid (1,2-diacyl-sn-glycerol 3-phosphate) by esterifying an acyl-group to the sn-2 position of the glycerol backbone. Next, magnesium-dependent phosphatidate phosphatase catalyzes the conversion of phosphatidic acid into diacylglycerol. Last, the enzyme diacylglycerol O-acyltransferase synthesizes triacylglycerol from diacylglycerol and a fatty acyl-CoA.

Steps
1. NADH + Dihydroxyacetone phosphate + Hydrogen Ion => NAD + Glycerol 3-phosphate; enzyme: Glycerol-3-phosphate dehydrogenase [NAD(+)], cytoplasmic (GPD1)
2. gamma-Linolenoyl-CoA + Glycerol 3-phosphate => Coenzyme A + LPA(18:3(6Z,9Z,12Z)/0:0); enzyme: Dihydroxyacetone phosphate acyltransferase (GNPAT)
3. Transport: LPA(18:3(6Z,9Z,12Z)/0:0) [Mitochondrial Outer Membrane] => LPA(18:3(6Z,9Z,12Z)/0:0) [Endoplasmic Reticulum Membrane]
4. LPA(18:3(6Z,9Z,12Z)/0:0) + Eicosatetraenoyl-CoA => Coenzyme A + PA(18:3(6Z,9Z,12Z)/20:4(8Z,11Z,14Z,17Z)); enzyme: 1-acyl-sn-glycerol-3-phosphate acyltransferase alpha (AGPAT1)
5. Water + PA(18:3(6Z,9Z,12Z)/20:4(8Z,11Z,14Z,17Z)) => Phosphate + DG(18:3(6Z,9Z,12Z)/20:4(8Z,11Z,14Z,17Z)/0:0); enzyme: Lipin 1 (LPIN1)
6. Clupanodonoyl-CoA + DG(18:3(6Z,9Z,12Z)/20:4(8Z,11Z,14Z,17Z)/0:0) => Coenzyme A + TG(18:3(6Z,9Z,12Z)/20:4(8Z,11Z,14Z,17Z)/22:5(7Z,10Z,13Z,16Z,19Z)); enzyme: Diacylglycerol O-acyltransferase 1 (DGAT1)

Linked pathways
Glycolysis via Dihydroxyacetone phosphate

Proteins
Glycerol-3-phosphate dehydrogenase [NAD(+)], cytoplasmic (GPD1, Q5EA88); Dihydroxyacetone phosphate acyltransferase (GNPAT, A4IF87); Lipin 1 (LPIN1, E1BPE8); Diacylglycerol O-acyltransferase 1 (DGAT1, Q8MK44); 1-acyl-sn-glycerol-3-phosphate acyltransferase alpha (AGPAT1, Q95JH2)

Metabolites
Clupanodonoyl-CoA; Coenzyme A; DG(18:3(6Z,9Z,12Z)/20:4(8Z,11Z,14Z,17Z)/0:0); Dihydroxyacetone phosphate; Eicosatetraenoyl-CoA; Glycerol 3-phosphate; Hydrogen Ion; LPA(18:3(6Z,9Z,12Z)/0:0); NAD; NADH; PA(18:3(6Z,9Z,12Z)/20:4(8Z,11Z,14Z,17Z)); Phosphate; TG(18:3(6Z,9Z,12Z)/20:4(8Z,11Z,14Z,17Z)/22:5(7Z,10Z,13Z,16Z,19Z)); Water; gamma-Linolenoyl-CoA

Pathway: De Novo Triacylglycerol Biosynthesis TG(18:3(6Z,9Z,12Z)/20:4(8Z,11Z,14Z,17Z)/22:5(7Z,10Z,13Z,16Z,19Z)) (SMP0075762, PW076778)